Clostridium saccharobutylicum (jmcamza/biotech-strains-gems): Galactose metabolism
Organism: Clostridium saccharobutylicum
6 reactions and 6 genes.
The model file names no subsystems; reactions are grouped by the subsystem or pathway that their identifiers have in BiGG, VMH, KEGG or MetaCyc, so a group may be only a fragment of its pathway.

- H2O + Lactose-6-phosphate -> D-Glucose + D-Galactose 6-phosphate in the cytosol. 6-phospho-beta-galactosidase, encoded by WP_022749803.1.
- D-Galactose 6-phosphate <-> D-Tagatose 6-phosphate in the cytosol. Galactose-6-phosphate isomerase, encoded by WP_022749812.1 and WP_022749813.1.
- Alpha-D-Galactose 1-phosphate + H+ + UTP <-> Diphosphate + UDPgalactose in the cytosol. Galactose 1 phosphate uridylyltransferase (EC 2.7.7.64), encoded by WP_022744151.1 or WP_022748900.1.
- H2O + Raffinose -> D-Galactose + Sucrose in the cytosol. Raffinose galactohydrolase (EC 3.2.1.22), encoded by WP_022744167.1.
- H2O + Tryptophanyl-beta-D-glucuronide -> D-Glucuronate + H+ + L-Tryptophan in the cytosol. Beta-glucuronidase (tryptophanyl), no gene assigned.
- L-Tryptophan + UDP-D-glucuronate <-> UDP + Tryptophanyl-beta-D-glucuronide in the cytosol. Glucuronosyltransferase (tryptophanyl), no gene assigned.